# Cardiolipin Biosynthesis CL(13:0/17:0/i-24:0/a-25:0) (SMP0269830)

Organism: Mus musculus
Category: Metabolite Pathway / Metabolic

## Summary
Cardiolipin (CL) is an important component of the inner mitochondrial membrane where it constitutes about 20% of the total lipid composition. It is essential for the optimal function of numerous enzymes that are involved in mitochondrial energy metabolism (Wikipedia). Cardiolipin biosynthesis occurs mainly in the mitochondria, but there also exists an alternative synthesis route for CDP-diacylglycerol that takes place in the endoplasmic reticulum. This second route may supplement this pathway. All membrane-localized enzymes are coloured dark green in the image. First, dihydroxyacetone phosphate (or glycerone phosphate) from glycolysis is used by the cytosolic enzyme glycerol-3-phosphate dehydrogenase [NAD(+)] to synthesize sn-glycerol 3-phosphate. Second, the mitochondrial outer membrane enzyme glycerol-3-phosphate acyltransferase esterifies an acyl-group to the sn-1 position of sn-glycerol 3-phosphate to form 1-acyl-sn-glycerol 3-phosphate (lysophosphatidic acid or LPA). Third, the enzyme 1-acyl-sn-glycerol-3-phosphate acyltransferase converts LPA into phosphatidic acid (PA or 1,2-diacyl-sn-glycerol 3-phosphate) by esterifying an acyl-group to the sn-2 position of the glycerol backbone. PA is then transferred to the inner mitochondrial membrane to continue cardiolipin synthesis. Fourth, magnesium-dependent phosphatidate cytidylyltransferase catalyzes the conversion of PA into CDP-diacylglycerol. Fifth, CDP-diacylglycerol--glycerol-3-phosphate 3-phosphatidyltransferase synthesizes phosphatidylglycerophosphate (PGP). Sixth, phosphatidylglycerophosphatase and protein-tyrosine phosphatase dephosphorylates PGP to form phosphatidylglycerol (PG). Last, cardiolipin synthase catalyzes the synthesis of cardiolipin by transferring a phosphatidyl group from a second CDP-diacylglycerol to PG. It requires a divalent metal cation cofactor.

## References
PMID 3027100, PMID 3755721, PMID 3015943, PMID 1721057, PMID 16682971, PMID 16141072